Purine metabolism in Gardnerella vaginalis
Subsystem of 2702.171 (emmamglass/bacterialvaginosis_interactions), a genome-scale metabolic model of Gardnerella vaginalis. It holds 63 reactions and 52 genes.
The model file names no subsystems; reactions are grouped by the subsystem or pathway that their identifiers have in BiGG, VMH, KEGG or MetaCyc, so a group may be only a fragment of its pathway.
Identifiers like syf:Synpcc7942_2454 are KEGG genes, often of other species, which seem to stand in for this genome's matching genes.

- 5-Amino-4-imidazolecarboxyamide + PRPP → AICAR + PPi + H+ in the cytosol. 1-(5'-Phosphoribosyl)-5-Amino-4-Imidazolecarboxamide:Pyrophosphate Phosphoribosyltransferase (EC 2.4.2.7), encoded by syf:Synpcc7942_2454 or gva:HMPREF0424_0834.
- SAICAR ⇌ Fumarate + AICAR in the cytosol. 6-N-(1,2-Dicarboxyethyl)Amp Amp-Lyase (EC 4.3.2.2), encoded by gva:HMPREF0424_0707.
- Adenylosuccinate ⇌ AMP + Fumarate in the cytosol. 6-N-(1,2-dicarboxyethyl)AMP AMP-lyase (EC 4.3.2.2), encoded by gva:HMPREF0424_0707.
- 10-Formyltetrahydrofolate + AICAR ⇌ FAICAR + Tetrahydrofolate in the cytosol. 10-Formyltetrahydrofolate:5'-phosphoribosyl-5-amino-4- (EC 2.1.2.3), encoded by gva:HMPREF0424_0832.
- 10-Formyltetrahydrofolate + GAR ⇌ H+ + Tetrahydrofolate + N-Formyl-GAR in the cytosol. Phosphoribosylglycinamide Formyltransferase (EC 2.1.2.2), encoded by gva:HMPREF0424_1029.
- H2O + ATP + L-Glutamine + N-Formyl-GAR → 5'-Phosphoribosylformylglycinamidine + ADP + Phosphate + L-Glutamate + H+ in the cytosol. Phosphoribosylformylglycinamidine Synthase (EC 6.3.5.3), encoded by gva:HMPREF0424_1031.
- ATP + 5'-Phosphoribosylformylglycinamidine ⇌ ADP + Phosphate + H+ + AIR in the cytosol. Phosphoribosylformylglycinamidine Cyclo-Ligase (EC 6.3.3.1), encoded by erm:EYR00_11420 or gva:HMPREF0424_1033.
- AIR + ATP + H2CO3 → 5-phosphoribosyl-5-carboxyaminoimidazole + ADP + Phosphate + 2 H+ in the cytosol. 5-Amino-1-(5-Phospho-D-Ribosyl)Imidazole:Carbon-Dioxide Ligase (Adp-Forming) (EC 6.3.4.18), encoded by gva:HMPREF0424_1039.
- FAICAR → H2O + IMP in the cytosol. IMP 1,2-hydrolase (decyclizing) (EC 2.1.2.3, 3.5.4.10), encoded by gva:HMPREF0424_0832.
- GTP + L-Aspartate + IMP → Adenylosuccinate + Phosphate + GDP + 2 H+ in the cytosol. ADENYLOSUCCINATE-SYNTHASE-RXN (EC 6.3.4.4), encoded by gva:HMPREF0424_0115.
- H2O + IMP ⇌ Phosphate + Inosine in the cytosol. 5'-AMP nucleotidase (EC 3.1.3.5, 3.1.3.99), encoded by bana:BARAN1_0251.
- Inosine + H2O ⇌ HYXN + beta-D-Ribofuranose in the cytosol. Inosinase (EC 3.2.2.1, 3.2.2.2), encoded by gvg:HMPREF0421_21146.
- PRPP + HYXN → PPi + H+ + IMP in the cytosol. Hypoxanthine Phosphoribosyltransferase (EC 2.4.2.8), encoded by gva:HMPREF0424_1133.
- H2O + NAD + IMP ⇌ NADH + H+ + XMP in the cytosol. IMP dehydrogenase (EC 1.1.1.205), encoded by gva:HMPREF0424_0814 or gva:HMPREF0424_1082.
- H2O + XMP → Phosphate + Xanthosine in the cytosol. Xanthosine 5'-Phosphate Phosphohydrolase (EC 3.1.3.5), encoded by bana:BARAN1_0251.
- Xanthosine + H2O ⇌ D-Ribose + XAN in the cytosol. RXN0-363 (EC 3.2.2.1, 3.2.2.8), encoded by gvg:HMPREF0421_21146.
- PRPP + XAN → PPi + H+ + XMP in the cytosol. Xmp:Pyrophosphate Phosphoribosyltransferase (EC 2.4.2.22, 2.4.2.8), encoded by gva:HMPREF0424_0364 or gva:HMPREF0424_1133.
- ATP + NH3 + XMP → PPi + AMP + 3 H+ + GMP in the cytosol. Gmp Synthetase (EC 6.3.4.1, 6.3.5.2), encoded by gva:HMPREF0424_0626.
- GMP + ATP + H+ ⇌ GDP + ADP in the cytosol. Guanylate Kinase (EC 2.7.4.8), encoded by gva:HMPREF0424_0915.
- H2O + GMP ⇌ Phosphate + Guanosine in the cytosol. 5'-AMP nucleotidase (EC 3.1.3.5), encoded by bana:BARAN1_0251.
- Guanosine + H2O ⇌ Guanine + beta-D-Ribofuranose in the cytosol. Guanosine ribohydrolase (EC 3.2.2.1), encoded by gvg:HMPREF0421_21146.
- Guanine + PRPP → PPi + H+ + GMP in the cytosol. Diphosphate 5-Phospho-Alpha-D-Ribosyltransferase (EC 2.4.2.22, 2.4.2.7, 2.4.2.8), encoded by syf:Synpcc7942_2454 or gva:HMPREF0424_0364 or gva:HMPREF0424_1133 or gva:HMPREF0424_0834.
- H2O + H+ + Guanine → XAN + NH3 in the cytosol. Guanine Deaminase (EC 3.5.4.3), encoded by rru:Rru_A0650.
- Adenosine + H2O ⇌ Adenine + beta-D-Ribofuranose in the cytosol. N-Ribosyladenine Ribohydrolase (EC 3.2.2.1, 3.2.2.7), encoded by gvg:HMPREF0421_21146.
- Adenine + PRPP → PPi + AMP + H+ in the cytosol. ADENPRIBOSYLTRAN-RXN (EC 2.4.2.7, 2.4.2.8), encoded by syf:Synpcc7942_2454 or gva:HMPREF0424_1133 or gva:HMPREF0424_0834.
- H2O + AMP ⇌ alpha-D-Ribose 5-phosphate + Adenine in the cytosol. Amp Phosphoribohydrolase (EC 3.2.2.4), encoded by xpo:XPG1_2741.
- H2O + ATP + L-Glutamine + XMP → PPi + AMP + L-Glutamate + 3 H+ + GMP in the cytosol. GMP synthase (EC 6.3.5.2), encoded by gva:HMPREF0424_0626.
- XppppX + H2O → XMP + XTP + H+ in the cytosol. P1,P4-Bis(5'-nucleosyl)-tetraphosphate nucleotidohydrolase (EC 3.6.1.17), encoded by pas:Pars_2202.
- XTP + H2O → PPi + 2 H+ + XMP in the cytosol. XTP pyrophosphohydrolase (EC 3.6.1.-, 3.6.1.19, 3.6.1.66), encoded by cst:CLOST_0588 or gva:HMPREF0424_0340.
- GppppG + H2O → GTP + H+ + GMP in the cytosol. Bis(5'-Nucleosyl)-Tetraphosphatase (Asymmetrical) (EC 3.6.1.17), encoded by pas:Pars_2202.
- ATP + GTP ⇌ Guanosine 5'-triphosphate,3'-diphosphate + AMP + 2 H+ in the cytosol. Gtp Diphosphokinase (EC 2.7.6.5), encoded by gva:HMPREF0424_0704 or gva:HMPREF0424_1091.
- H2O + Guanosine 5'-triphosphate,3'-diphosphate → Phosphate + H+ + Guanosine 3',5'-bis(diphosphate) in the cytosol. Guanosine-5'-Triphosphate,3'-Diphosphate Pyrophosphatase (EC 3.6.1.11, 3.6.1.40), encoded by gva:HMPREF0424_0667.
- Guanosine 3',5'-bis(diphosphate) + H2O → PPi + GDP in the cytosol. Guanosine-3',5'-bis(diphosphate) 3'-pyrophosphohydrolase (EC 3.1.7.2), encoded by gva:HMPREF0424_0704.
- APS + PPi → Sulfate + ATP in the cytosol. Sulfate Adenylyltransferase (EC 2.7.7.4), encoded by rpe:RPE_1761 or gak:X907_0578 or pmob:HG718_01310 or abq:ABAZ39_06030 or azt:TSH58p_03810.
- ATP + APS ⇌ 3-phosphoadenylylsulfate + ADP + H+ in the cytosol. Adenylylsulfate Kinase (EC 2.7.1.25), encoded by rpe:RPE_1761 or gak:X907_0578 or pmob:HG718_01310 or abq:ABAZ39_06030 or azt:TSH58p_03810.
- dITP + H2O → dIMP + PPi + 2 H+ in the cytosol. 2'-Deoxyinosine-5'-triphosphate pyrophosphohydrolase (EC 3.6.1.-, 3.6.1.19), encoded by cst:CLOST_0588 or gva:HMPREF0424_0340.
- H2O + GTP → PPi + 2 H+ + GMP in the cytosol. GTP diphosphohydrolase (diphosphate-forming) (EC 3.6.1.19, 3.6.1.8), encoded by cst:CLOST_0588 or gva:HMPREF0424_0340.
- ITP + H2O → IMP + PPi + 2 H+ in the cytosol. Inosine 5'-triphosphate pyrophosphohydrolase (EC 3.6.1.-, 3.6.1.19, 3.6.1.8), encoded by cst:CLOST_0588 or gva:HMPREF0424_0340.
- dAMP + ATP + H+ ⇌ dADP + ADP in the cytosol. Atp:Damp Phosphotransferase (EC 2.7.4.11, 2.7.4.3), encoded by gva:HMPREF0424_0272.
- ADP + trdrd ⇌ H2O + dADP + trdox in the cytosol. 2'-Deoxyadenosine 5'-diphosphate:oxidized-thioredoxin (EC 1.17.4.1), encoded by gvg:HMPREF0421_21333 or gva:HMPREF0424_0177 or kcr:Kcr_0134.
- Phosphoenolpyruvate + H+ + dADP ⇌ dATP + Pyruvate in the cytosol. dATP:pyruvate 2-O-phosphotransferase (EC 2.7.1.40), encoded by gva:HMPREF0424_0607.
- GDP + Phosphoenolpyruvate + H+ ⇌ Pyruvate + GTP in the cytosol. GTP:pyruvate 2-O-phosphotransferase (EC 2.7.1.40), encoded by gva:HMPREF0424_0607.
- Phosphoenolpyruvate + H+ + dGDP ⇌ Pyruvate + dGTP in the cytosol. dATP:pyruvate O2-phosphotransferase (EC 2.7.1.40), encoded by gva:HMPREF0424_0607.
- dGTP + H2O ⇌ Deoxyguanosine + Triphosphate + H+ in the cytosol. dGTP triphosphohydrolase (EC 3.1.5.1), encoded by gva:HMPREF0424_1051.
- H2O + dGTP → PPi + 2 H+ + dGMP in the cytosol. 2'-Deoxyguanosine 5'-triphosphate diphosphohydrolase (EC 3.6.1.-, 3.6.1.19), encoded by cst:CLOST_0588 or gva:HMPREF0424_0340.
- dGMP + ATP + H+ ⇌ dGDP + ADP in the cytosol. Dgmp Phosphotransferase (EC 2.7.4.12, 2.7.4.8), encoded by gva:HMPREF0424_0915.
- GDP + trdrd ⇌ H2O + dGDP + trdox in the cytosol. 2'-Deoxyguanosine 5'-diphosphate:oxidized-thioredoxin (EC 1.17.4.1), encoded by gvg:HMPREF0421_21333 or gva:HMPREF0424_0177 or kcr:Kcr_0134.
- H2O + dGMP → Phosphate + Deoxyguanosine in the cytosol. 2'-Deoxyguanosine 5'-monophosphate phosphohydrolase (EC 3.1.3.5), encoded by bana:BARAN1_0251.
- ATP + AMP + H+ ⇌ 2 ADP in the cytosol. Adenylokinase (EC 2.7.4.3), encoded by gva:HMPREF0424_0272.
- H2O + ATP → ADP + Phosphate + H+ in the cytosol. 3.6.4.9-RXN (EC 3.6.1.15, 3.6.1.3, 3.6.1.5), encoded by opr:Ocepr_0567 or sta:STHERM_c14920 or cki:Calkr_2296 or cmq:B840_02390.
- 5'-Phosphoribosyl-4-carboxy-5-aminoimidazole → 5-phosphoribosyl-5-carboxyaminoimidazole + H+ in the cytosol. 5-carboxyamino-1-(5-phospho-D-ribosyl)imidazole carboxymutase (EC 5.4.99.18), encoded by gva:HMPREF0424_1038.
- ATP → cAMP + PPi + H+ in the cytosol. Adenylate Cyclase, Nucleus (EC 4.6.1.1), encoded by arp:NIES39_A07050 or aba:Acid345_2395 or lfs:HFV01_24045 or ter:Tery_3412.
- GTP → cGMP + PPi + H+ in the cytosol. Guanylate Cyclase, Nucleus (EC 4.6.1.1, 4.6.1.2), encoded by arp:NIES39_A07050 or aba:Acid345_2395 or lfs:HFV01_24045 or ter:Tery_3412.
- (S)-(+)-allantoin + H2O → Allantoate + H+ in the cytosol. Allantoinase (EC 3.5.2.5), encoded by gva:HMPREF0424_0775.
- H2O + 2 H+ + Allantoate ⇌ Ureidoglycine + CO2 + NH3 in the cytosol. Allantoate deiminase (EC 3.5.3.9), encoded by gva:HMPREF0424_0773.
- H2O + AMP → Phosphate + Adenosine in the cytosol. 5'-Nucleotidase (EC 3.1.3.5), encoded by bana:BARAN1_0251.
- H2O + dAMP → Deoxyadenosine + Phosphate in the cytosol. 2'-Deoxyadenosine 5'-monophosphate phosphohydrolase (EC 3.1.3.5), encoded by bana:BARAN1_0251.
- H2O + L-Glutamine + PRPP → 5-Phosphoribosylamine + PPi + L-Glutamate + H+ in the cytosol. Glutamine Ribosylpyrophosphate 5-Phosphate Amidotransferase (EC 2.4.2.14), encoded by gva:HMPREF0424_1032.
- ATP + Glycine + 5-Phosphoribosylamine → ADP + Phosphate + H+ + GAR in the cytosol. Phosphoribosylglycinamide Synthetase (EC 6.3.4.13), encoded by gva:HMPREF0424_1034.
- ATP + L-Aspartate + 5'-Phosphoribosyl-4-carboxy-5-aminoimidazole → ADP + Phosphate + 2 H+ + SAICAR in the cytosol. Phosphoribosylaminoimidazole-Succinocarboxamide Synthetase (EC 6.3.2.6), encoded by gva:HMPREF0424_1030.
- ATP + APS → Sulfate + H+ + AppppA in the cytosol. APS:ATP adenylyltransferase (EC 2.7.7.53), encoded by noy:EXE57_16890.
- AppppA + H2O ⇌ ATP + AMP + H+ in the cytosol. P1,P4-Bis(5'-Adenosyl)-Tetraphosphate Adenylohydrolase (EC 3.6.1.17, 3.6.1.61), encoded by pas:Pars_2202.
- ATP + ADP → Phosphate + H+ + AppppA in the cytosol. ADP:ATP adenylyltransferase (EC 2.7.7.53), encoded by noy:EXE57_16890.

Genes: gva:HMPREF0424_0915, syf:Synpcc7942_2454, gva:HMPREF0424_1133, gva:HMPREF0424_0834, gva:HMPREF0424_0364, pas:Pars_2202, gva:HMPREF0424_0704, gva:HMPREF0424_1091, rpe:RPE_1761, gak:X907_0578, pmob:HG718_01310, abq:ABAZ39_06030, azt:TSH58p_03810, gva:HMPREF0424_1051, rru:Rru_A0650, cst:CLOST_0588, gva:HMPREF0424_0340, gva:HMPREF0424_0272, opr:Ocepr_0567, sta:STHERM_c14920, cki:Calkr_2296, cmq:B840_02390, gva:HMPREF0424_1038, gvg:HMPREF0421_21333, gva:HMPREF0424_0177, kcr:Kcr_0134, gva:HMPREF0424_0115, arp:NIES39_A07050, aba:Acid345_2395, lfs:HFV01_24045, ter:Tery_3412, gva:HMPREF0424_0667, gva:HMPREF0424_0775, gva:HMPREF0424_0707, gvg:HMPREF0421_21146, gva:HMPREF0424_0607, bana:BARAN1_0251, gva:HMPREF0424_1032, gva:HMPREF0424_1029, gva:HMPREF0424_1031, gva:HMPREF0424_0832, gva:HMPREF0424_1039, gva:HMPREF0424_0773, gva:HMPREF0424_0626, erm:EYR00_11420, gva:HMPREF0424_1033, xpo:XPG1_2741, gva:HMPREF0424_0814, gva:HMPREF0424_1082, gva:HMPREF0424_1030, gva:HMPREF0424_1034, noy:EXE57_16890